One subsystem of Serinicoccus-marinus (paromita98/RECONSTRUCTION-OF-GENOME-SCALE-METABOLIC-MODEL), a genome-scale metabolic model of Serinicoccus marinus: 4 reactions and 8 genes.

- NAD + L-Malate → CO2 + Pyruvate + NADH in the cytosol. (S)-malate:NAD+ oxidoreductase (decarboxylating) (EC 1.1.1.38), encoded by NZ_CP043808_1_2162550_2161360 or NZ_CP043808_1_3201370_3200252.
- H+ + Oxaloacetate → CO2 + Pyruvate in the cytosol. oxaloacetate carboxy-lyase (pyruvate-forming) (EC 1.1.1.38), encoded by NZ_CP043808_1_2162550_2161360 or NZ_CP043808_1_3201370_3200252.
- H2O + NADP + Acetaldehyde → 2 H+ + NADPH + Acetate in the cytosol. Acetaldehyde:NADP+ oxidoreductase (EC 1.2.1.5), encoded by NZ_CP043808_1_1169361_1170830 or NZ_CP043808_1_118565_117186 or NZ_CP043808_1_1243230_1244666.
- H2O + NADP + 6-Oxohexanoate ⇌ 2 H+ + NADPH + Adipate in the cytosol. 6-Oxohexanoate:NADP oxidoreductase (EC 1.2.1.4), encoded by NZ_CP043808_1_1169361_1170830 or NZ_CP043808_1_118526_117180 or NZ_CP043808_1_1233595_1234986 or NZ_CP043808_1_1243209_1244648.

Subsystem: L-carnitine degradation III